Plant polysaccharide degradation in Salmonella enterica subsp enterica serovar Typhi str E98 3139
Subsystem of AGORA2 Salmonella enterica subsp enterica serovar Typhi str E98 3139, a genome-scale metabolic model of Salmonella enterica subsp enterica serovar Typhi str E98 3139, version 2.01. It holds 3 reactions and 1 gene.

- Water + Melibiose => D-Galactose + D-glucose in the cytosol. a-galactosidase (melibiose) (EC 3.2.1.22), encoded by Salmonellentericaenterica_010200020143. MetaNetX MNXR93706.
- Water + Stachyose <=> D-Galactose + Raffinose in the cytosol. a-galactosidase (stachyose) (EC 3.2.1.22), encoded by Salmonellentericaenterica_010200020143. MetaNetX MNXR35877.
- Water + Raffinose => D-Galactose + Sucrose in the cytosol. Raffinose galactohydrolase (EC 3.2.1.22), encoded by Salmonellentericaenterica_010200020143. MetaNetX MNXR32322.